KBase model GCF_000523235.1: genome-scale metabolic model of Nocardia nova SH22a

The model has 1236 reactions, 1110 metabolites and 1312 genes. Metabolites by compartment: cytosol 1027, extracellular space 83.
The model file names no subsystems; reactions are grouped by the subsystem or pathway that their identifiers have in BiGG, VMH, KEGG or MetaCyc, so a group may be only a fragment of its pathway.

Subsystems (reactions, genes):
- Reactions with no subsystem: 227, 442
- Glycerophospholipid metabolism: 91, 26
- Exchange and demand reactions: 86, 0
- Transport: 57, 55
- Purine metabolism: 55, 55
- Pyrimidine metabolism: 40, 38
- Fatty acid biosynthesis: 35, 170
- Porphyrin and chlorophyll metabolism: 33, 22
- Valine, leucine and isoleucine degradation: 23, 113
- Transport, Inner Membrane: 23, 34
- Arginine and proline metabolism: 21, 62
- Cysteine and methionine metabolism: 20, 22
- Phenylalanine, tyrosine and tryptophan biosynthesis: 19, 19
- Glycine, serine and threonine metabolism: 19, 38
- Glycolysis / Gluconeogenesis: 18, 89
- Fatty acid elongation: 18, 94
- Lipopolysaccharide biosynthesis: 18, 0
- Ubiquinone and other terpenoid-quinone biosynthesis: 16, 12
- Alanine, aspartate and glutamate metabolism: 16, 27
- Nicotinate and nicotinamide metabolism: 14, 18
- Inorganic Ion Transport and Metabolism: 13, 24
- Terpenoid backbone biosynthesis: 13, 12
- Oxidative Phosphorylation: 12, 44
- Phenylalanine metabolism: 12, 25
- Histidine metabolism: 12, 57
- Folate biosynthesis: 12, 7
- Glyoxylate and dicarboxylate metabolism: 12, 56
- Pentose phosphate pathway: 12, 13
- Citrate cycle (TCA cycle): 11, 11
- Pantothenate and CoA biosynthesis: 11, 13
- Lipopolysaccharide Biosynthesis / Recycling: 10, 0
- Pyruvate metabolism: 9, 12
- Riboflavin metabolism: 9, 10
- Propanoate metabolism: 9, 20
- Valine, leucine and isoleucine biosynthesis: 9, 10
- Lysine biosynthesis: 9, 9
- One carbon pool by folate: 8, 13
- Amino sugar and nucleotide sugar metabolism: 8, 12
- Peptidoglycan biosynthesis: 7, 8
- Nitrogen metabolism: 7, 11
- Fatty Acid Degradation: 7, 100
- Starch and sucrose metabolism: 6, 7
- Vitamin B6 metabolism: 6, 7
- Thiamine metabolism: 6, 7
- Cofactor and Prosthetic Group Biosynthesis: 5, 14
- Streptomycin biosynthesis: 5, 5
- beta-Alanine metabolism: 5, 99
- Fructose and mannose metabolism: 5, 6
- Carbon fixation in photosynthetic organisms: 5, 6
- Galactose metabolism: 5, 12
- Alternate Carbon Metabolism: 4, 7
- Tryptophan metabolism: 4, 4
- Sulfur metabolism: 4, 9
- Benzoate degradation: 3, 7
- Carotenoid biosynthesis: 3, 4
- Pentose and glucuronate interconversions: 3, 5
- Methane metabolism: 3, 4
- Taurine and hypotaurine metabolism: 3, 7
- Inositol phosphate metabolism: 3, 2
- Synthesis and degradation of ketone bodies: 3, 9
- Butanoate metabolism: 3, 83
- Citric Acid Cycle: 3, 10
- D-Glutamine and D-glutamate metabolism: 3, 3
- Glutathione metabolism: 3, 8
- Naphthalene degradation: 3, 8
- Biotin metabolism: 3, 4
- Glycerolipid metabolism: 3, 59
- Cysteine Metabolism: 2, 6
- Tyrosine metabolism: 2, 1
- Ascorbate and aldarate metabolism: 2, 1
- Transport, Outer Membrane Porin: 2, 5
- superpathway of chorismate metabolism: 2, 2
- Lysine degradation: 2, 42
- Lipid A-core biosynthesis (E. coli K-12): 2, 1
- adenosylcobalamin biosynthesis II (aerobic): 2, 2
- D-Alanine metabolism: 2, 1
- aerobic respiration I (cytochrome c): 2, 15
- long-chain fatty acid activation: 2, 77
- Biosynthesis of siderophore group nonribosomal peptides: 1, 2
- (aminomethyl)phosphonate degradation: 1, 1
- Methionine Metabolism: 1, 1
- Amino acids and related molecules: 1, 1
- Polycyclic aromatic hydrocarbon degradation: 1, 8
- Transport, Vacuolar: 1, 0
- Purine and Pyrimidine Biosynthesis: 1, 1
- Cyanoamino acid metabolism: 1, 1
- Vitamin B12 metabolism: 1, 1
- Butirosin and neomycin biosynthesis: 1, 1
- Teichoic acid biosynthesis: 1, 1
- superpathway of phospholipid biosynthesis I (bacteria): 1, 1
- Peptidoglycan Metabolism: 1, 3
- Aminobenzoate degradation: 1, 2
- superoxide radicals degradation: 1, 1
- TCA cycle VII (acetate-producers): 1, 2
- Polyketide sugar unit biosynthesis: 1, 1
- Dioxin degradation: 1, 8
- Oxidoreduction of electron transfer metabolites: 1, 14
- Lipids: 1, 4
- glycerol degradation V: 1, 2
- heterolactic fermentation: 1, 2
- ATP biosynthesis: 1, 6
- ophiobolin F biosynthesis: 1, 1
- enterobacterial common antigen biosynthesis: 1, 1
- Quinone Biosynthesis: 1, 1
- pyruvate fermentation to hexanol (engineered): 1, 4
- pyruvate to cytochrome bo oxidase electron transfer: 1, 1
- L-valine degradation I: 1, 2
- Valine, leucine, and isoleucine metabolism: 1, 14
- Central Metabolism: 1, 2
- Carbon fixation pathways in prokaryotes: 1, 8
- superpathway of cytosolic glycolysis (plants), pyruvate dehydrogenase and TCA cycle: 1, 1
- Channel-type facilitator: 1, 2
- Styrene degradation: 1, 2
- Carbohydrates and related molecules: 1, 1
- trehalose biosynthesis I: 1, 1
- Nucleotide Metabolism: 1, 1
- arsenic detoxification (mammals): 1, 1
- superpathway of histidine, purine, and pyrimidine biosynthesis: 1, 1
- Respiration: 1, 6
- sedoheptulose bisphosphate bypass: 1, 1
- Alternate Carbon: 1, 1
- pentose phosphate pathway (oxidative branch) I: 1, 1
- Fatty acid activation: 1, 77
- L-lysine biosynthesis I: 1, 0
- Fatty acid synthesis: 1, 0
- Toluene degradation: 1, 0
- superpathway of (Kdo)2-lipid A biosynthesis: 1, 0
- Threonine and Lysine Metabolism: 1, 0
- Transport, extracellular: 1, 0

Biomass reaction GramNegativeBiomass auto biomass: 35.5403 H2O + 40.1102 ATP + 0.00309647 NAD + 0.00309647 NADP + 0.00309647 CoA + 0.00309647 FAD + 0.00309647 Pyridoxal phosphate + 0.00309647 S-Adenosyl-L-methionine + 0.219088 L-Glutamate + 0.00309647 Heme + 0.00309647 Mn2+ + 0.50987 Glycine + 0.00309647 Zn2+ + 0.427934 L-Alanine + 0.135407 GTP + 0.285438 L-Lysine + 0.200831 L-Aspartate + 0.00309647 GSH + 0.00309647 Sulfate + 0.246697 L-Arginine + 0.0841036 CTP + 0.219088 L-Glutamine + 0.179456 L-Serine + 0.00309647 TPP + 0.00309647 Cu2+ + 0.127801 L-Methionine + 0.0908319 UTP + 0.00309647 Ca2+ + 0.0472019 L-Tryptophan + 0.154519 L-Phenylalanine + 0.120677 L-Tyrosine + 0.0761465 L-Cysteine + 0.00309647 Tetrahydrofolate + 0.00309647 Cl- + 0.375389 L-Leucine + 0.0103154 dATP + 0.00309647 Putrescine + 0.0792636 L-Histidine + 0.184355 L-Proline + 0.200831 L-Asparagine + 0.00309647 Co2+ + 0.352233 L-Valine + 0.211073 L-Threonine + 0.00309647 Calomide + 0.00309647 10-Formyltetrahydrofolate + 0.00309647 K+ + 0.00309647 Riboflavin + 0.02172 dGTP + 0.00309647 Mg + 0.00309647 Spermidine + 0.241799 L-Isoleucine + 0.00309647 5-Methyltetrahydrofolate + 0.02172 dCTP + 0.0103154 TTP + 0.00309647 Siroheme + 0.0250106 Bactoprenyl diphosphate + 0.00309647 Fe2+ + 0.00309647 fe3 + 0.00309647 ACP + 0.00309647 2-Demethylmenaquinone 8 + 0.0250106 core oligosaccharide lipid A + 0.00309647 Menaquinone 8 + 0.010648 phosphatidylethanolamine dioctadecanoyl + 0.010648 Phosphatidylglycerol dioctadecanoyl + 0.00309647 Ubiquinone-8 + 0.0250106 Peptidoglycan polymer (n subunits) + 0.010648 Diisoheptadecanoylphosphatidylethanolamine + 0.010648 Dianteisoheptadecanoylphosphatidylethanolamine + 0.010648 Diisoheptadecanoylphosphatidylglycerol + 0.010648 Dianteisoheptadecanoylphosphatidylglycerol + 0.010648 Stearoylcardiolipin (B. subtilis) + 0.010648 Isoheptadecanoylcardiolipin (B. subtilis) + 0.010648 Anteisoheptadecanoylcardiolipin (B. subtilis) + Protein biosynthesis + DNA replication + RNA transcription => 40 ADP + 39.9969 Phosphate + 0.484589 PPi + 40 H+ + 0.00309647 Dimethylbenzimidazole + 0.00309647 Cobinamide + Biomass + 0.00309647 apo-ACP + 0.0250106 Peptidoglycan polymer (n-1 subunits)